One subsystem of 1531.0 (lanl/friendlyNets), a genome-scale metabolic model of Enterocloster clostridioformis: 7 reactions and 5 genes.
The model file names no subsystems; reactions are grouped by the subsystem or pathway that their identifiers have in BiGG, VMH, KEGG or MetaCyc, so a group may be only a fragment of its pathway.

- Ala-Ala + UDP-N-acetylmuramoyl-L-alanyl-gamma-D-glutamyl-L-lysine + ATP -> ADP + Phosphate + H+ + UDPMurAc(oyl-L-Ala-D-gamma-Glu-L-Lys-D-Ala-D-Ala) in the cytosol. UDP-N-acetylmuramoyl-L-alanyl-D-glutamyl-L-lysine:alanyl-D-alanine (EC 6.3.2.10), encoded by QIX89562.1.
- Undecaprenylphosphate + UDPMurAc(oyl-L-Ala-D-gamma-Glu-L-Lys-D-Ala-D-Ala) <-> MurAc(oyl-L-Ala-D-gamma-Glu-L-Lys-D-Ala-D-Ala)-diphospho- undecaprenol + UMP in the cytosol. UDPMurAc(oyl-L-Ala-D-gamma-Glu-L-Lys-D-Ala-D-Ala):undecaprenyl-phosphate phospho-N-acetylmuramoyl-pentapeptide-transferase (EC 2.7.8.13), encoded by QIX93718.1.
- UDP-N-acetylmuramoyl-L-alanyl-D-glutamyl-6-carboxy-L-lysyl-D-alanyl- D-alanine + Undecaprenylphosphate <-> UMP + Undecaprenyl-diphospho-N-acetylmuramoyl-L-alanyl-D-glutamyl-meso-2-6-diaminopimeloyl-D-alanyl-D-alanine in the cytosol. UDP-N-acetylmuramoyl-L-alanyl-gamma-D-glutamyl-meso-2,6-diaminopimeloyl-D-alanyl-D-alanine:undecaprenyl-phosphate phospho-N-acetylmuramoyl-pentapeptide-transferase (EC 2.7.8.13), encoded by QIX93718.1.
- UDP-N-acetylglucosamine + Undecaprenyl-diphospho-N-acetylmuramoyl-L-alanyl-D-glutamyl-meso-2-6-diaminopimeloyl-D-alanyl-D-alanine <-> UDP + Undecaprenyl-diphospho-N-acetylmuramoyl--N-acetylglucosamine-L-ala-D-glu-meso-2-6-diaminopimeloyl-D-ala-D-ala in the cytosol. UDP-N-acetyl-D-glucosamine:undecaprenyl-diphospho-N-acetylmuramoyl-L-alanyl-gamma-D-glutamyl-meso-2,6-diaminopimeloyl-D-alanyl-D-alanine 4-beta-N-acetylglucosaminlytransferase (EC 2.4.1.227), encoded by QIX92227.1.
- UDP-N-acetylglucosamine + MurAc(oyl-L-Ala-D-gamma-Glu-L-Lys-D-Ala-D-Ala)-diphospho- undecaprenol <-> UDP + Undecaprenyl-diphospho-N-acetylmuramoyl-(N-acetylglucosamine)-L-alanyl-gamma-D-glutamyl-L-lysyl-D-alanyl-D-alanine in the cytosol. UDP-N-acetyl-D-glucosamine:N-acetyl-alpha-D-muramyl(oyl-L-Ala-gamma-D-Glu-L-Lys-D-Ala-D-Ala)-diphosphoundecaprenol 4-beta-N-acetylglucosaminlytransferase (EC 2.4.1.227), encoded by QIX92227.1.
- Undecaprenyl-diphospho-N-acetylmuramoyl-(N-acetylglucosamine)-L-alanyl-gamma-D-glutamyl-L-lysyl-D-alanyl-D-alanine + ATP + NH3 -> Undecaprenyl-diphospho-N-acetylmuramoyl-(N-acetylglucosamine)-L-alanyl-D-isoglutaminyl-L-lysyl-D-alanyl-D-alanine + ADP + Phosphate + H+ in the cytosol. Undecaprenyl-diphospho-N-acetylmuramoyl-(N-acetylglucosamine)-L-alanyl-gamma-D-glutamyl-L-lysyl-D-alanyl-D-alanine:ammonia ligase (ADP-forming) (EC 6.3.5.-), encoded by QIX92979.1.
- H2O + Bactoprenyl diphosphate -> Phosphate + 2 H+ + Undecaprenylphosphate in the cytosol. Undecaprenyl-diphosphate phosphohydrolase (EC 3.6.1.27), encoded by QIX90720.1.

Subsystem: Peptidoglycan biosynthesis